Folate metabolism in Klebsiella pneumoniae subsp pneumoniae KPNIH23
Subsystem of AGORA2 Klebsiella pneumoniae subsp pneumoniae KPNIH23, a genome-scale metabolic model of Klebsiella pneumoniae subsp pneumoniae KPNIH23, version 2.01. It holds 29 reactions and 42 genes.
Reactions are grouped by the subsystem they have in other AGORA2 strains.

reaction | equation | compartment | EC | gene rule | PMID
ADCS: 4-amino-4-deoxychorismate synthase | chorismate + L-glutamine => 4-amino-4-deoxychorismate + L-glutamate | cytoplasm | 2.6.1.85 | 1168064.3.1022_22.peg or 1168064.3.1186_21.peg | -
ADCL: 4-aminobenzoate synthase | 4-amino-4-deoxychorismate => 4-Aminobenzoate + H+ + Pyruvate | cytoplasm | 4.1.3.38 | 1168064.3.2264.peg | -
DHPS: dihydropteroate synthase | 2-Amino-4-hydroxy-6-hydroxymethyl-7,8-dihydropteridine + 4-Aminobenzoate => Dihydropteroate + H2O | cytoplasm | 2.5.1.15 | WP_002918371.1 or KPNIH23_RS23325 or WP_002898157.1 | -
DHFS: dihydrofolate synthase | ATP + Dihydropteroate + L-glutamate => ADP + 7,8-Dihydrofolate + H+ + phosphate | cytoplasm | 6.3.2.12 | 1168064.3.14_11_19.peg | -
DHFOR2: dihydrofolate reductase | 7,8-Dihydrofolate + NADP+ <=> Folate + NADPH | cytoplasm | 1.5.1.3 | KPNIH23_RS14545 or WP_002888320.1 or KPNIH23_RS12365 or KPNIH23_RS00365 or WP_002894255.1 | -
DHFR: Dihydrofolate Reductase | 7,8-Dihydrofolate + H+ + NADPH <=> NADP+ + 5,6,7,8-Tetrahydrofolate | cytoplasm | 1.5.1.3 | 1168064.3.3198_12.peg | -
5MTHFGLUNFT: 5-Formyltetrahydrofolate:L-glutamate N-formiminotransferase | 5-formyltetrahydrofolate(2-) + L-glutamate <=> H+ + N-Formyl-L-glutamate + 5,6,7,8-Tetrahydrofolate | cytoplasm | - | WP_002919147.1 or KPNIH23_RS06460 | -
FPGS_tm: TetrahydrofolateL-glutamate gamma-ligase (ADP-forming) | ATP + L-glutamate + 5,6,7,8-Tetrahydrofolate => ADP + H+ + phosphate + Tetrahydrofolyl-[Glu](2) | cytoplasm | 6.3.2.17 | 1168064.3.14_11_19.peg | -
GLUFORT: Glutamate formiminotransferase (EC 2.1.2.5) @ Glutamate formyltransferase | 5-Formiminotetrahydrofolate + L-glutamate <=> N-Formimidoyl-L-glutamate + H+ + 5,6,7,8-Tetrahydrofolate | cytoplasm | 2.1.2.5 | WP_002919147.1 or KPNIH23_RS06460 | -
GLYCL: Glycine Cleavage System | Glycine + NAD+ + 5,6,7,8-Tetrahydrofolate => CO2 + 5,10-Methylenetetrahydrofolate + NADH + Ammonium | cytoplasm | 2.1.2.10 | WP_002909092.1 or WP_004151782.1 or WP_004152007.1 or KPNIH23_RS14080 | -
METFR: methylenetetrahydrofolate reductase NADPH2 | 5-Methyltetrahydrofolate + NADP+ <=> 2 H+ + 5,10-Methylenetetrahydrofolate + NADPH | cytoplasm | 1.5.1.20 | KPNIH23_RS16005 or WP_002882952.1 | -
MTHFD: Methylenetetrahydrofolate Dehydrogenase (NADP) | 5,10-Methylenetetrahydrofolate + NADP+ <=> 5,10-Methenyltetrahydrofolate + NADPH | cytoplasm | 1.5.1.5 | KPNIH23_RS13420 and KPNIH23_RS13420 | -
FOMETR: aminomethyltransferase | 5-formyltetrahydrofolate(2-) + H+ <=> H2O + 5,10-Methenyltetrahydrofolate | cytoplasm | - | WP_004152007.1 or KPNIH23_RS14080 | -
MTHFC: Methenyltetrahydrofolate Cyclohydrolase | H2O + 5,10-Methenyltetrahydrofolate <=> 10-Formyltetrahydrofolate + H+ | cytoplasm | 3.5.4.9 | KPNIH23_RS13420 and KPNIH23_RS13420 | -
FPGS7: Folylpolyglutamate Synthetase (10Fthf) | 10-Formyltetrahydrofolate + ATP + 4 L-glutamate => 10-formyltetrahydrofolate-[Glu](5) + ADP + 3 H2O + H+ + phosphate | cytoplasm | 6.3.2.17 | KPNIH23_RS27605 and KPNIH23_RS27605 | -
FTHFD: formyltetrahydrofolate deformylase | 10-Formyltetrahydrofolate + H2O => Formate + H+ + 5,6,7,8-Tetrahydrofolate | cytoplasm | 3.5.1.10 | WP_004151854.1 or KPNIH23_RS01615 | -
THFHL: rxn03005 | N2-Formyl-N1-(5-phospho-D-ribosyl)glycinamide + 2 H+ + 5,6,7,8-Tetrahydrofolate <=> N1-(5-Phospho-D-ribosyl)glycinamide + H2O + 5,10-Methenyltetrahydrofolate | cytoplasm | - | KPNIH23_RS14080 or WP_004152007.1 | -
FOLD3: dihydropteroate synthase | 2-Amino-4-hydroxy-6-hydroxymethyl-7,8-dihydropteridine diphosphate + 4-Aminobenzoate => Dihydropteroate + Diphosphate | cytoplasm | 2.5.1.15 | 1168064.3.921.peg | -
AKP1: alkaline phosphatase (Dihydroneopterin) | 7,8-dihydroneopterin 3-triphosphate(4-) + 3 H2O => Dihydroneopterin + 2 H+ + 3 phosphate | cytoplasm | 3.1.3.1 | WP_004232385.1 or KPNIH23_RS23940 or WP_002904854.1 or WP_002904861.1 or WP_002902516.1 | -
DHNPA: dihydroneopterin aldolase | Dihydroneopterin => 2-Amino-4-hydroxy-6-hydroxymethyl-7,8-dihydropteridine + glycolaldehyde | cytoplasm | 4.1.2.25 | 1168064.3.1231_7.peg | -
HPPK: 2-amino-4-hydroxy-6-hydroxymethyldihydropteridine diphosphokinase | 2-Amino-4-hydroxy-6-hydroxymethyl-7,8-dihydropteridine + ATP => 2-Amino-4-hydroxy-6-hydroxymethyl-7,8-dihydropteridine diphosphate + AMP + H+ | cytoplasm | 2.7.6.3 | 1168064.3.2527.peg | -
DAPMDH: Meso-diaminopimelate D-dehydrogenase | meso-2,6-Diaminoheptanedioate + H2O + NADP+ <=> H+ + L-2-Amino-6-oxopimelate + NADPH + Ammonium | cytoplasm | 1.4.1.16 | 1168064.3.4592.peg | -
DNTPPA: Dihydroneopterin triphosphate pyrophosphatase | 7,8-dihydroneopterin 3-triphosphate(4-) + H2O => Dihydroneopterin monophosphate + H+ + Diphosphate | cytoplasm | 3.6.1.- | - | -
DNMPPA: Dihydroneopterin monophosphate dephosphorylase | Dihydroneopterin monophosphate + H2O => Dihydroneopterin + phosphate | cytoplasm | 3.6.1.- | - | -
FTHFCL: 5-Formethyltetrahydrofolate Cyclo-Ligase | 5-formyltetrahydrofolate(2-) + ATP => ADP + 5,10-Methenyltetrahydrofolate + phosphate | cytoplasm | 6.3.3.2 | KPNIH23_RS12965 or WP_002916490.1 or WP_002905503.1 or WP_002905758.1 or KPNIH23_RS10020 | -
r0120: GTP 7, 8-8, 9-Dihydrolase | GTP + H2O => Formamidopyrimidine nucleoside triphosphate | cytoplasm | 3.5.4.16 | KPNIH23_RS27050 or WP_002912741.1 or KPNIH23_RS26880 | -
r0775: Formamidopyrimidine Nucleoside Triphosphate 7, 8-8, 9-Dihydrolase | Formamidopyrimidine nucleoside triphosphate + H2O => 2,5-Diaminopyrimidine nucleoside triphosphate + Formate + H+ | cytoplasm | 3.5.4.16 | KPNIH23_RS27050 or KPNIH23_RS26880 or WP_002912741.1 | -
r0777: GTP 7, 8-8, 9-Dihydrolase | 2,5-Diaminopyrimidine nucleoside triphosphate => 2,5-Diamino-6-(5-triphosphoryl-3,4-trihydroxy-2-oxopentyl)- amino-4-oxopyrimidine | cytoplasm | 3.5.4.16 | KPNIH23_RS27050 or WP_002912741.1 or KPNIH23_RS26880 | -
r0708: 2-Amino-4-Hydroxy-6- (Erythro-1, 2, 3-Trihydroxypropyl) Dihydropteridine Triphosphate 7, 8-8, 9-Dihydrolase | 7,8-dihydroneopterin 3-triphosphate(4-) + H2O => 2,5-Diamino-6-(5-triphosphoryl-3,4-trihydroxy-2-oxopentyl)- amino-4-oxopyrimidine | cytoplasm | 3.5.4.16 | KPNIH23_RS27050 or KPNIH23_RS26880 or WP_002912741.1 | -

Genes: WP_002919147.1, KPNIH23_RS06460, 1168064.3.2264.peg, 1168064.3.1022_22.peg, 1168064.3.1186_21.peg, WP_004232385.1, KPNIH23_RS23940, WP_002904854.1, WP_002904861.1, WP_002902516.1, 1168064.3.4592.peg, KPNIH23_RS14545, WP_002888320.1, KPNIH23_RS12365, KPNIH23_RS00365, WP_002894255.1, 1168064.3.3198_12.peg, 1168064.3.14_11_19.peg, 1168064.3.1231_7.peg, WP_002918371.1, KPNIH23_RS23325, WP_002898157.1, 1168064.3.921.peg, WP_004152007.1, KPNIH23_RS14080, KPNIH23_RS27605, KPNIH23_RS12965, WP_002916490.1, WP_002905503.1, WP_002905758.1, KPNIH23_RS10020, WP_004151854.1, KPNIH23_RS01615, WP_002909092.1, WP_004151782.1, 1168064.3.2527.peg, KPNIH23_RS16005, WP_002882952.1, KPNIH23_RS13420, KPNIH23_RS27050, WP_002912741.1, KPNIH23_RS26880